One subsystem of 544580.0 (lanl/friendlyNets), a genome-scale metabolic model of Actinomyces oris: 11 reactions and 8 genes.
The model file names no subsystems; reactions are grouped by the subsystem or pathway that their identifiers have in BiGG, VMH, KEGG or MetaCyc, so a group may be only a fragment of its pathway.

reaction | equation | compartment | EC | gene rule | PMID
(S)-malate:NAD+ oxidoreductase | L-Malate + NAD <=> NADH + Oxaloacetate + H+ | cytosol | 1.1.1.299, 1.1.1.37 | WP_060957573.1 | -
acetyl-CoA:oxaloacetate C-acetyltransferase (thioester-hydrolysing) | H2O + Acetyl-CoA + Oxaloacetate => CoA + H+ + Citrate | cytosol | 2.3.3.1, 2.3.3.16, 2.3.3.3 | WP_081093191.1 | -
citrate hydro-lyase (cis-aconitate-forming) | Citrate <=> H2O + cis-Aconitate | cytosol | 4.2.1.3, 4.2.1.4 | WP_060957995.1 | -
isocitrate hydro-lyase (cis-aconitate-forming) | Isocitrate <=> cis-Aconitate + H2O | cytosol | 4.2.1.3 | WP_060957995.1 | -
Succinate:CoA ligase (ADP-forming) | ATP + CoA + Succinate => ADP + Phosphate + Succinyl-CoA | cytosol | 6.2.1.5 | sucD and WP_060957565.1 | -
succinyl-CoA:enzyme N6-(dihydrolipoyl)lysine S-succinyltransferase | Succinyl-CoA + Dihydrolipoamide <=> CoA + S-Succinyldihydrolipoamide | cytosol | 2.3.1.61 | WP_060957538.1 | -
3-Carboxy-1-hydroxypropyl-ThPP:lipoamde | 3-Carboxy-1-hydroxypropyl-ThPP + Lipoamide <=> S-Succinyldihydrolipoamide + TPP | cytosol | 1.2.4.2 | WP_060957538.1 | -
2-Oxoglutarate:Thiamin diphosphate 2-oxidoreductase(decarboxylating | 2-Oxoglutarate + TPP + H+ => CO2 + 3-Carboxy-1-hydroxypropyl-ThPP | cytosol | 1.2.4.2 | WP_060957538.1 | -
(S)-malate hydro-lyase (fumarate-forming) | L-Malate <=> H2O + Fumarate | cytosol | 4.2.1.2 | WP_060956528.1 | -
Isocitrate:NADP+ oxidoreductase (decarboxylating) | Isocitrate + NADP <=> NADPH + H+ + Oxalosuccinate | cytosol | 1.1.1.42 | WP_060957534.1 | -
oxalosuccinate carboxy-lyase (2-oxoglutarate-forming) | Oxalosuccinate + H+ => CO2 + 2-Oxoglutarate | cytosol | 1.1.1.42, 4.1.1.- | WP_060957534.1 | -

Genes: WP_060957534.1, WP_060957538.1, WP_060957573.1, sucD, WP_060957565.1, WP_060956528.1, WP_060957995.1, WP_081093191.1

Subsystem: Citrate cycle (TCA cycle)